# Vitamin B6 metabolism - Chryseobacterium sp. IHB B 17019
KEGG pathway cih00750
Organism: Chryseobacterium sp. IHB B 17019 (Prokaryotes > Bacteria > Bacteroidota > Chryseobacterium)
The steps and any description are KEGG's general ones. This genome's genes are matched to them by orthology.
Class: Metabolism > Metabolism of cofactors and vitamins

## Reactions
2-Oxo-3-hydroxy-4-phosphobutanoate <=> O-Phospho-4-hydroxy-L-threonine. O-Phospho-4-hydroxy-L-threonine + 2-Oxoglutarate <=> 2-Oxo-3-hydroxy-4-phosphobutanoate + L-Glutamate (R05085, EC 2.6.1.52). Catalysed by phosphoserine aminotransferase: ATE47_06335.
3-Amino-2-oxopropyl phosphate => Pyridoxine phosphate. 3-Amino-2-oxopropyl phosphate + 1-Deoxy-D-xylulose 5-phosphate <=> Pyridoxine phosphate + Orthophosphate + 2 H2O (R05838, EC 2.6.99.2). Catalysed by pyridoxine 5-phosphate synthase: ATE47_10205.
Pyridoxine phosphate => Pyridoxal phosphate. Pyridoxine phosphate + Oxygen <=> Hydrogen peroxide + Pyridoxal phosphate (R00278, EC 1.4.3.5). Catalysed by pyridoxamine 5'-phosphate oxidase: ATE47_11625.
Pyridoxine <=> Pyridoxal. Pyridoxine + Oxygen <=> Pyridoxal + Hydrogen peroxide (R01711, EC 1.4.3.5). Catalysed by pyridoxamine 5'-phosphate oxidase: ATE47_11625.
Pyridoxamine phosphate => Pyridoxal phosphate. Pyridoxamine phosphate + H2O + Oxygen <=> Pyridoxal phosphate + Ammonia + Hydrogen peroxide (R00277, EC 1.4.3.5). Catalysed by pyridoxamine 5'-phosphate oxidase: ATE47_11625.
Pyridoxamine <=> Pyridoxal. Pyridoxamine + H2O + Oxygen <=> Pyridoxal + Ammonia + Hydrogen peroxide (R01710, EC 1.4.3.5). Catalysed by pyridoxamine 5'-phosphate oxidase: ATE47_11625.
